Histidine metabolism in Porphyromonas gingivalis ATCC 33277
Subsystem of EMBL GEMs Porphyromonas gingivalis ATCC 33277, a genome-scale metabolic model of Porphyromonas gingivalis ATCC 33277. It holds 4 reactions and 3 genes.
The model file names no subsystems; reactions are grouped by the subsystem or pathway that their identifiers have in BiGG, VMH, KEGG or MetaCyc, so a group may be only a fragment of its pathway.

reaction | equation | compartment | EC | gene rule | PMID
HISDr: Histidase r | L-Histidine -> Ammonium + Urocanate | cytosol | 4.3.1.3 | hutH [WP_012458426_1] | -
URCN: Urocanase | H2O + Urocanate -> 4-Imidazolone-5-propanoate | cytosol | 4.2.1.49 | PGN_RS08535 [WP_012458541_1] | -
NFORGLUAH: N-Formyl-L-glutamate amidohydrolase | H2O + N-Formyl-L-glutamate -> Formate + L-Glutamate + 2 H+ | cytosol | 3.5.1.68 | - | -
PRPPS: Phosphoribosylpyrophosphate synthetase | ATP + Alpha-D-Ribose 5-phosphate <-> AMP + H+ + 5-Phospho-alpha-D-ribose 1-diphosphate | cytosol | 2.7.6.1 | PGN_RS00700 [WP_004584679_1] | -